# Cardiolipin Biosynthesis CL(18:2(9Z,12Z)/16:1(9Z)/18:2(9Z,12Z)/18:1(9Z)) (SMP0029292, PW030169)

Organism: Homo sapiens
Category: Metabolite Pathway / Metabolic

## Steps
1. NADH + Dihydroxyacetone phosphate + Hydrogen Ion => NAD + Glycerol 3-phosphate; catalyst: Glycerol-3-phosphate dehydrogenase [NAD(+)], cytoplasmic (GPD1)
2. Linoleoyl-CoA + Glycerol 3-phosphate => Coenzyme A + LPA(18:2(9Z,12Z)/0:0); catalyst: Glycerol-3-phosphate acyltransferase 1, mitochondrial (GPAM)
3. LPA(18:2(9Z,12Z)/0:0) + Palmitoleyl-CoA => Coenzyme A + PA(18:2(9Z,12Z)/16:1(9Z)); catalyst: 1-acyl-sn-glycerol-3-phosphate acyltransferase epsilon (AGPAT5)
4. Cytidine triphosphate + PA(18:2(9Z,12Z)/16:1(9Z)) => CDP-DG(18:2(9Z,12Z)/16:1(9Z)) + Pyrophosphate; catalyst: Phosphatidate cytidylyltransferase 2 (CDS2); EC 2.7.7.41
5. CDP-DG(18:2(9Z,12Z)/16:1(9Z)) + Glycerol 3-phosphate => Cytidine monophosphate + PGP(18:2(9Z,12Z)/16:1(9Z)); catalyst: CDP-diacylglycerol--glycerol-3-phosphate 3-phosphatidyltransferase, mitochondrial (PGS1); EC 2.7.8.5
6. Water + PGP(18:2(9Z,12Z)/16:1(9Z)) => PG(18:2(9Z,12Z)/16:1(9Z)) + Phosphate; catalyst: Phosphatidylglycerophosphatase and protein-tyrosine phosphatase 1 (PTPMT1)
7. CDP-DG(18:2(9Z,12Z)/18:1(9Z)) + PG(18:2(9Z,12Z)/16:1(9Z)) => Cytidine monophosphate + CL(18:2(9Z,12Z)/16:1(9Z)/18:2(9Z,12Z)/18:1(9Z)); catalyst: Cardiolipin synthase (CRLS1)

## Linked pathways
Glycolysis via Dihydroxyacetone phosphate

## Proteins
Phosphatidate cytidylyltransferase 2 (CDS2, O95674); Cardiolipin synthase (CRLS1, Q9UJA2); CDP-diacylglycerol--glycerol-3-phosphate 3-phosphatidyltransferase, mitochondrial (PGS1, Q32NB8); Glycerol-3-phosphate acyltransferase 1, mitochondrial (GPAM, Q9HCL2); Glycerol-3-phosphate dehydrogenase [NAD(+)], cytoplasmic (GPD1, P21695); Phosphatidylglycerophosphatase and protein-tyrosine phosphatase 1 (PTPMT1, Q8WUK0); 1-acyl-sn-glycerol-3-phosphate acyltransferase epsilon (AGPAT5, Q9NUQ2)

## Metabolites
CDP-DG(18:2(9Z,12Z)/16:1(9Z)); CDP-DG(18:2(9Z,12Z)/18:1(9Z)); CL(18:2(9Z,12Z)/16:1(9Z)/18:2(9Z,12Z)/18:1(9Z)); Coenzyme A; Cytidine monophosphate; Cytidine triphosphate; Dihydroxyacetone phosphate; Glycerol 3-phosphate; Hydrogen Ion; LPA(18:2(9Z,12Z)/0:0); Linoleoyl-CoA; NAD; NADH; PA(18:2(9Z,12Z)/16:1(9Z)); PG(18:2(9Z,12Z)/16:1(9Z)); PGP(18:2(9Z,12Z)/16:1(9Z)); Palmitoleyl-CoA; Phosphate; Pyrophosphate; Water

## Description
Cardiolipin (CL) is an important component of the inner mitochondrial membrane where it constitutes about 20% of the total lipid composition. It is essential for the optimal function of numerous enzymes that are involved in mitochondrial energy metabolism. (Wikipedia) Cardiolipin biosynthesis occurs mainly in the mitochondria, but there also exists an alternative synthesis route for CDP-diacylglycerol that takes place in the endoplasmic reticulum. This second route may supplement this pathway. All membrane-localized enzymes are coloured dark green in the image. First, dihydroxyacetone phosphate (or glycerone phosphate) from glycolysis is used by the cytosolic enzyme glycerol-3-phosphate dehydrogenase [NAD(+)] to synthesize sn-glycerol 3-phosphate. Second, the mitochondrial outer membrane enzyme glycerol-3-phosphate acyltransferase esterifies an acyl-group to the sn-1 position of sn-glycerol 3-phosphate to form 1-acyl-sn-glycerol 3-phosphate (lysophosphatidic acid or LPA). Third, the enzyme 1-acyl-sn-glycerol-3-phosphate acyltransferase converts LPA into phosphatidic acid (PA or 1,2-diacyl-sn-glycerol 3-phosphate) by esterifying an acyl-group to the sn-2 position of the glycerol backbone. PA is then transferred to the inner mitochondrial membrane to continue cardiolipin synthesis. Fourth, magnesium-dependent phosphatidate cytidylyltransferase catalyzes the conversion of PA into CDP-diacylglycerol. Fifth, CDP-diacylglycerol--glycerol-3-phosphate 3-phosphatidyltransferase synthesizes phosphatidylglycerophosphate (PGP). Sixth, phosphatidylglycerophosphatase and protein-tyrosine phosphatase dephosphorylates PGP to form phosphatidylglycerol (PG). Last, cardiolipin synthase catalyzes the synthesis of cardiolipin by transferring a phosphatidyl group from a second CDP-diacylglycerol to PG. It requires a divalent metal cation cofactor.

## References
PMID 16678169, PMID 21173190, PMID 22409430, PMID 18238778, PMID 16460752, PMID 24549054, PMID 7772607, PMID 14702039, PMID 17974005